# De Novo Triacylglycerol Biosynthesis TG(18:1(9Z)/20:0/18:4(6Z,9Z,12Z,15Z)) (SMP0155042)

Organism: Bos taurus
Category: Metabolite Pathway / Metabolic
Propagated by homology from SMP0022207

## Description
A triglyceride (TG, triacylglycerol, TAG, or triacylglyceride) is an ester derived from glycerol and three fatty acids. Triglycerides are the main constituents of body fat in humans and other animals, as well as vegetable fat. They are also present in the blood to enable the bidirectional transference of adipose fat and blood glucose from the liver, and are a major component of human skin oils. (Wikipedia) De novo biosynthesis of triglycerides is also known as the phosphatidic acid pathway, and it is mainly associated with the liver and adipose tissue. All membrane-localized enzymes are coloured dark green in the image. First, dihydroxyacetone phosphate (or glycerone phosphate) from glycolysis is used by the cytosolic enzyme glycerol-3-phosphate dehydrogenase [NAD(+)] to synthesize sn-glycerol 3-phosphate. Second, the mitochondrial outer membrane enzyme glycerol-3-phosphate acyltransferase esterifies an acyl-group to the sn-1 position of sn-glycerol 3-phosphate to form 1-acyl-sn-glycerol 3-phosphate (lysophosphatidic acid or LPA). The next three steps are localized to the endoplasmic reticulum membrane. The enzyme 1-acyl-sn-glycerol-3-phosphate acyltransferase converts LPA into phosphatidic acid (1,2-diacyl-sn-glycerol 3-phosphate) by esterifying an acyl-group to the sn-2 position of the glycerol backbone. Next, magnesium-dependent phosphatidate phosphatase catalyzes the conversion of phosphatidic acid into diacylglycerol. Last, the enzyme diacylglycerol O-acyltransferase synthesizes triacylglycerol from diacylglycerol and a fatty acyl-CoA.

## Proteins
Glycerol-3-phosphate dehydrogenase [NAD(+)], cytoplasmic (GPD1, Q5EA88)

## Metabolites
Coenzyme A; DG(18:1(9Z)/20:0/0:0); Dihydroxyacetone phosphate; Eicosanoyl-CoA; Glycerol 3-phosphate; Hydrogen Ion; LysoPA(18:1(9Z)/0:0); NAD; NADH; Oleoyl-CoA; PA(18:1(9Z)/20:0); Phosphate; Stearidonoyl-CoA; TG(18:1(9Z)/20:0/18:4(6Z,9Z,12Z,15Z)); Water

## Reactions among these elements
1. Dihydroxyacetone phosphate + NADH => Glycerol 3-phosphate + NAD; catalyst: Glycerol-3-phosphate dehydrogenase [NAD(+)], cytoplasmic (GPD1)
2. Oleoyl-CoA + Glycerol 3-phosphate => Coenzyme A + LysoPA(18:1(9Z)/0:0); catalyst: Glycerol-3-phosphate acyltransferase (GNPAT), glycerol-3-phosphate acyltransferase
3. LysoPA(18:1(9Z)/0:0) + Eicosanoyl-CoA => Coenzyme A + PA(18:1(9Z)/20:0); catalyst: 1-Acyl-sn-glycerol-3-phosphate acyltransferase (AGPAT1)
4. PA(18:1(9Z)/20:0) + Water => DG(18:1(9Z)/20:0/0:0) + Phosphate; catalyst: Phosphatidate phosphatase
5. DG(18:1(9Z)/20:0/0:0) + Stearidonoyl-CoA => TG(18:1(9Z)/20:0/18:4(6Z,9Z,12Z,15Z)) + Coenzyme A; catalyst: Diacylglycerol O-acyltransferase

## References
PMID 16305752, PMID 16276094, PMID 11860120, PMID 19393038, PMID 11827942, PMID 12077321